Metabolic pathways - Clostridium saccharobutylicum (part 1 of 6)
KEGG pathway csb01100
Organism: Clostridium saccharobutylicum (Prokaryotes > Bacteria > Clostridia > Clostridium)
The steps and any description are KEGG's general ones. This genome's genes are matched to them by orthology.
Class: Pathway map

Fatty acid biosynthesis, elongation (module M00083, complete in this genome)
Step 1: Acetyl-[acyl-carrier protein] + Malonyl-[acyl-carrier protein] <=> Acetoacetyl-[acp]. Acetyl-[acyl-carrier protein] + Malonyl-[acyl-carrier protein] <=> Acetoacetyl-[acp] + CO2 + Acyl-carrier protein (R04355, EC 2.3.1.179). Catalysed by 3-oxoacyl-[acyl-carrier-protein] synthase II: fabF1 (CLSA_c13130), fabF2 (CLSA_c25610).
Step 2: Acetoacetyl-[acp] <=> (3R)-3-Hydroxybutanoyl-[acyl-carrier protein]. (3R)-3-Hydroxybutanoyl-[acyl-carrier protein] + NADP+ <=> Acetoacetyl-[acp] + NADPH + H+ (R04533, EC 1.1.1.100). Catalysed by 3-oxoacyl-[acyl-carrier protein] reductase: fabG2 (CLSA_c13120), fabG3 (CLSA_c27920), fabG4 (CLSA_c34240).
Step 3: (3R)-3-Hydroxybutanoyl-[acyl-carrier protein] <=> But-2-enoyl-[acyl-carrier protein]. (3R)-3-Hydroxybutanoyl-[acyl-carrier protein] <=> But-2-enoyl-[acyl-carrier protein] + H2O (R04428, EC 4.2.1.59). Catalysed by 3-hydroxyacyl-[acyl-carrier-protein] dehydratase: fabZ (CLSA_c13150).
Step 4: But-2-enoyl-[acyl-carrier protein] <=> Butyryl-[acp]. Butyryl-[acp] + NAD+ <=> But-2-enoyl-[acyl-carrier protein] + NADH + H+ (R04429, EC 1.3.1.9). Catalysed by enoyl-[acyl-carrier protein] reductase II: CLSA_c13100.
Step 5: Butyryl-[acp] + Malonyl-[acyl-carrier protein] <=> 3-Oxohexanoyl-[acp]. Butyryl-[acp] + Malonyl-[acyl-carrier protein] <=> 3-Oxohexanoyl-[acp] + CO2 + Acyl-carrier protein (R04952, EC 2.3.1.179). Catalysed by 3-oxoacyl-[acyl-carrier-protein] synthase II: fabF1, fabF2.
Step 6: 3-Oxohexanoyl-[acp] <=> (3R)-3-Hydroxyhexanoyl-[acyl-carrier protein]. (3R)-3-Hydroxyhexanoyl-[acyl-carrier protein] + NADP+ <=> 3-Oxohexanoyl-[acp] + NADPH + H+ (R04953, EC 1.1.1.100). Catalysed by 3-oxoacyl-[acyl-carrier protein] reductase: fabG2, fabG3, fabG4.
Step 7: (3R)-3-Hydroxyhexanoyl-[acyl-carrier protein] <=> trans-Hex-2-enoyl-[acp]. (3R)-3-Hydroxyhexanoyl-[acyl-carrier protein] <=> trans-Hex-2-enoyl-[acp] + H2O (R04954, EC 4.2.1.59). Catalysed by 3-hydroxyacyl-[acyl-carrier-protein] dehydratase: fabZ.
Step 8: trans-Hex-2-enoyl-[acp] <=> Hexanoyl-[acp]. Hexanoyl-[acp] + NAD+ <=> trans-Hex-2-enoyl-[acp] + NADH + H+ (R04955, EC 1.3.1.9). Catalysed by enoyl-[acyl-carrier protein] reductase II: CLSA_c13100.
Step 9: Hexanoyl-[acp] + Malonyl-[acyl-carrier protein] <=> 3-Oxooctanoyl-[acp]. Hexanoyl-[acp] + Malonyl-[acyl-carrier protein] <=> 3-Oxooctanoyl-[acp] + CO2 + Acyl-carrier protein (R04957, EC 2.3.1.179). Catalysed by 3-oxoacyl-[acyl-carrier-protein] synthase II: fabF1, fabF2.
Step 10: 3-Oxooctanoyl-[acp] <=> (3R)-3-Hydroxyoctanoyl-[acyl-carrier protein]. (3R)-3-Hydroxyoctanoyl-[acyl-carrier protein] + NADP+ <=> 3-Oxooctanoyl-[acp] + NADPH + H+ (R04536, EC 1.1.1.100). Catalysed by 3-oxoacyl-[acyl-carrier protein] reductase: fabG2, fabG3, fabG4.
Step 11: (3R)-3-Hydroxyoctanoyl-[acyl-carrier protein] <=> trans-Oct-2-enoyl-[acp]. (3R)-3-Hydroxyoctanoyl-[acyl-carrier protein] <=> trans-Oct-2-enoyl-[acp] + H2O (R04537, EC 4.2.1.59). Catalysed by 3-hydroxyacyl-[acyl-carrier-protein] dehydratase: fabZ.
Step 12: trans-Oct-2-enoyl-[acp] <=> Octanoyl-[acp]. Octanoyl-[acp] + NAD+ <=> trans-Oct-2-enoyl-[acp] + NADH + H+ (R04958, EC 1.3.1.9). Catalysed by enoyl-[acyl-carrier protein] reductase II: CLSA_c13100.
Step 13: Octanoyl-[acp] + Malonyl-[acyl-carrier protein] <=> 3-Oxodecanoyl-[acp]. Octanoyl-[acp] + Malonyl-[acyl-carrier protein] <=> 3-Oxodecanoyl-[acp] + CO2 + Acyl-carrier protein (R04960, EC 2.3.1.179). Catalysed by 3-oxoacyl-[acyl-carrier-protein] synthase II: fabF1, fabF2.
Step 14: 3-Oxodecanoyl-[acp] <=> (3R)-3-Hydroxydecanoyl-[acyl-carrier protein]. (3R)-3-Hydroxydecanoyl-[acyl-carrier protein] + NADP+ <=> 3-Oxodecanoyl-[acp] + NADPH (R04534, EC 1.1.1.100). Catalysed by 3-oxoacyl-[acyl-carrier protein] reductase: fabG2, fabG3, fabG4.
Step 15: (3R)-3-Hydroxydecanoyl-[acyl-carrier protein] <=> trans-Dec-2-enoyl-[acp]. (3R)-3-Hydroxydecanoyl-[acyl-carrier protein] <=> trans-Dec-2-enoyl-[acp] + H2O (R04535, EC 4.2.1.59). Catalysed by 3-hydroxyacyl-[acyl-carrier-protein] dehydratase: fabZ.
Step 16: trans-Dec-2-enoyl-[acp] <=> Decanoyl-[acp]. Decanoyl-[acp] + NAD+ <=> trans-Dec-2-enoyl-[acp] + NADH + H+ (R04961, EC 1.3.1.9). Catalysed by enoyl-[acyl-carrier protein] reductase II: CLSA_c13100.
Step 17: Decanoyl-[acp] + Malonyl-[acyl-carrier protein] <=> 3-Oxododecanoyl-[acp]. Decanoyl-[acp] + Malonyl-[acyl-carrier protein] <=> 3-Oxododecanoyl-[acp] + CO2 + Acyl-carrier protein (R04963, EC 2.3.1.179). Catalysed by 3-oxoacyl-[acyl-carrier-protein] synthase II: fabF1, fabF2.
Step 18: 3-Oxododecanoyl-[acp] <=> (3R)-3-Hydroxydodecanoyl-[acyl-carrier protein]. (3R)-3-Hydroxydodecanoyl-[acyl-carrier protein] + NADP+ <=> 3-Oxododecanoyl-[acp] + NADPH + H+ (R04964, EC 1.1.1.100). Catalysed by 3-oxoacyl-[acyl-carrier protein] reductase: fabG2, fabG3, fabG4.
Step 19: (3R)-3-Hydroxydodecanoyl-[acyl-carrier protein] <=> trans-Dodec-2-enoyl-[acp]. (3R)-3-Hydroxydodecanoyl-[acyl-carrier protein] <=> trans-Dodec-2-enoyl-[acp] + H2O (R04965, EC 4.2.1.59). Catalysed by 3-hydroxyacyl-[acyl-carrier-protein] dehydratase: fabZ.
Step 20: trans-Dodec-2-enoyl-[acp] <=> Dodecanoyl-[acyl-carrier protein]. Dodecanoyl-[acyl-carrier protein] + NAD+ <=> trans-Dodec-2-enoyl-[acp] + NADH + H+ (R04724, EC 1.3.1.9). Catalysed by enoyl-[acyl-carrier protein] reductase II: CLSA_c13100.
Step 21: Dodecanoyl-[acyl-carrier protein] + Malonyl-[acyl-carrier protein] <=> 3-Oxotetradecanoyl-[acp]. Dodecanoyl-[acyl-carrier protein] + Malonyl-[acyl-carrier protein] <=> 3-Oxotetradecanoyl-[acp] + CO2 + Acyl-carrier protein (R04726, EC 2.3.1.179). Catalysed by 3-oxoacyl-[acyl-carrier-protein] synthase II: fabF1, fabF2.
Step 22: 3-Oxotetradecanoyl-[acp] <=> (3R)-3-Hydroxytetradecanoyl-[acyl-carrier protein]. (3R)-3-Hydroxytetradecanoyl-[acyl-carrier protein] + NADP+ <=> 3-Oxotetradecanoyl-[acp] + NADPH + H+ (R04566, EC 1.1.1.100). Catalysed by 3-oxoacyl-[acyl-carrier protein] reductase: fabG2, fabG3, fabG4.
Step 23: (3R)-3-Hydroxytetradecanoyl-[acyl-carrier protein] <=> trans-Tetradec-2-enoyl-[acp]. (3R)-3-Hydroxytetradecanoyl-[acyl-carrier protein] <=> trans-Tetradec-2-enoyl-[acp] + H2O (R04568, EC 4.2.1.59). Catalysed by 3-hydroxyacyl-[acyl-carrier-protein] dehydratase: fabZ.
Step 24: trans-Tetradec-2-enoyl-[acp] <=> Tetradecanoyl-[acp]. Tetradecanoyl-[acp] + NAD+ <=> trans-Tetradec-2-enoyl-[acp] + NADH + H+ (R04966, EC 1.3.1.9). Catalysed by enoyl-[acyl-carrier protein] reductase II: CLSA_c13100.
Step 25: Tetradecanoyl-[acp] + Malonyl-[acyl-carrier protein] <=> 3-Oxohexadecanoyl-[acp]. Tetradecanoyl-[acp] + Malonyl-[acyl-carrier protein] <=> 3-Oxohexadecanoyl-[acp] + CO2 + Acyl-carrier protein (R04968, EC 2.3.1.179). Catalysed by 3-oxoacyl-[acyl-carrier-protein] synthase II: fabF1, fabF2.
Step 26: 3-Oxohexadecanoyl-[acp] <=> (3R)-3-Hydroxypalmitoyl-[acyl-carrier protein]. (3R)-3-Hydroxypalmitoyl-[acyl-carrier protein] + NADP+ <=> 3-Oxohexadecanoyl-[acp] + NADPH + H+ (R04543, EC 1.1.1.100). Catalysed by 3-oxoacyl-[acyl-carrier protein] reductase: fabG2, fabG3, fabG4.
Step 27: (3R)-3-Hydroxypalmitoyl-[acyl-carrier protein] <=> trans-Hexadec-2-enoyl-[acp]. (3R)-3-Hydroxypalmitoyl-[acyl-carrier protein] <=> trans-Hexadec-2-enoyl-[acp] + H2O (R04544, EC 4.2.1.59). Catalysed by 3-hydroxyacyl-[acyl-carrier-protein] dehydratase: fabZ.
Step 28: trans-Hexadec-2-enoyl-[acp] <=> Hexadecanoyl-[acp]. Hexadecanoyl-[acp] + NAD+ <=> trans-Hexadec-2-enoyl-[acp] + NADH + H+ (R04969, EC 1.3.1.9). Catalysed by enoyl-[acyl-carrier protein] reductase II: CLSA_c13100.

Cobalamin biosynthesis, anaerobic, uroporphyrinogen III => sirohydrochlorin => cobyrinate a,c-diamide (module M00924, complete in this genome)
Step 1: Uroporphyrinogen III <=> Precorrin 2. 2 S-Adenosyl-L-methionine + Uroporphyrinogen III <=> 2 S-Adenosyl-L-homocysteine + Precorrin 2 (R03194, EC 2.1.1.107). Catalysed by uroporphyrinogen III methyltransferase / synthase: CLSA_c31670.
Step 2: Precorrin 2 <=> Sirohydrochlorin. Precorrin 2 + NAD+ <=> Sirohydrochlorin + NADH + H+ (R03947, EC 1.3.1.76). Catalysed by precorrin-2 dehydrogenase: CLSA_c31690.
Step 3: Sirohydrochlorin <=> Cobalt-sirohydrochlorin. Sirohydrochlorin + Cobalt ion <=> Cobalt-sirohydrochlorin + 2 H+ (R05807, EC 4.99.1.3). Catalysed by sirohydrochlorin cobaltochelatase: cbiK (CLSA_c32520).
Step 4: Cobalt-sirohydrochlorin <=> Cobalt-factor III. Cobalt-sirohydrochlorin + S-Adenosyl-L-methionine <=> Cobalt-factor III + S-Adenosyl-L-homocysteine (R05808, EC 2.1.1.151). Catalysed by precorrin-2/cobalt-factor-2 C20-methyltransferase: cbiL (CLSA_c32450).
Step 5: Cobalt-factor III <=> Cobalt-precorrin 4. S-Adenosyl-L-methionine + Cobalt-factor III + Reduced acceptor <=> S-Adenosyl-L-homocysteine + Cobalt-precorrin 4 + Acceptor (R11580, EC 2.1.1.272). Catalysed by precorrin-3B C17-methyltransferase / cobalt-factor III methyltransferase: cbiH (CLSA_c32150).
Step 6: Cobalt-precorrin 4 <=> Cobalt-precorrin 5A. Cobalt-precorrin 4 + S-Adenosyl-L-methionine <=> Cobalt-precorrin 5A + S-Adenosyl-L-homocysteine (R05810, EC 2.1.1.271). Catalysed by precorrin-4/cobalt-precorrin-4 C11-methyltransferase: cbiF (CLSA_c32440).
Step 7: Cobalt-precorrin 5A <=> Cobalt-precorrin 5B. Cobalt-precorrin 5A + H2O <=> Cobalt-precorrin 5B + Acetaldehyde (R07772, EC 3.7.1.12). Catalysed by cobalt-precorrin 5A hydrolase: CLSA_c32430.
Step 8: Cobalt-precorrin 5B <=> Cobalt-precorrin 6. Cobalt-precorrin 5B + S-Adenosyl-L-methionine <=> Cobalt-precorrin 6 + S-Adenosyl-L-homocysteine (R07773, EC 2.1.1.195). Catalysed by cobalt-precorrin-5B (C1)-methyltransferase: cbiD (CLSA_c32480).
Step 9: Cobalt-precorrin 6 <=> Cobalt-dihydro-precorrin 6. Cobalt-precorrin 6 + NADH + H+ <=> Cobalt-dihydro-precorrin 6 + NAD+ (R05812, EC 1.3.1.106). Catalysed by precorrin-6A/cobalt-precorrin-6A reductase: cbiJ (CLSA_c32140).
Step 10: Cobalt-dihydro-precorrin 6 <=> Cobalt-precorrin 7. Cobalt-dihydro-precorrin 6 + S-Adenosyl-L-methionine <=> Cobalt-precorrin 7 + S-Adenosyl-L-homocysteine + CO2 (R07774, EC 2.1.1.196). Catalysed by cobalt-precorrin-6B (C15)-methyltransferase: cbiT (CLSA_c32460).
Step 11: Cobalt-precorrin 7 <=> Cobalt-precorrin 8. Cobalt-precorrin 7 + S-Adenosyl-L-methionine <=> Cobalt-precorrin 8 + S-Adenosyl-L-homocysteine (R07775, EC 2.1.1.289). Catalysed by cobalt-precorrin-7 (C5)-methyltransferase: cbiE (CLSA_c32470).
Step 12: Cobalt-precorrin 8 <=> Cobyrinate (R05814, EC 5.4.99.60). Catalysed by precorrin-8X/cobalt-precorrin-8 methylmutase: cbiC (CLSA_c32500).
Step 13: Cobyrinate <=> Cob(II)yrinate a,c diamide. Cobyrinate + 2 L-Glutamine + 2 ATP + 2 H2O <=> Cob(II)yrinate a,c diamide + 2 L-Glutamate + 2 ADP + 2 Orthophosphate (R05815, EC 6.3.5.11). Catalysed by cobyrinic acid a,c-diamide synthase: cobB1 (CLSA_c32510).

Valine/isoleucine biosynthesis, pyruvate => valine / 2-oxobutanoate => isoleucine (module M00019, complete in this genome)
Step 1: Pyruvate <=> (S)-2-Acetolactate. (S)-2-Acetolactate + CO2 <=> 2 Pyruvate (R00226, EC 2.2.1.6). Catalysed by acetolactate synthase I/II/III large subunit: ilvB1 (CLSA_c02730), ilvB2 (CLSA_c17280); acetolactate synthase I/III small subunit: ilvH (CLSA_c02670), CLSA_c17270.
Step 2: (S)-2-Acetolactate <=> 3-Hydroxy-3-methyl-2-oxobutanoic acid (R05071, EC 1.1.1.86). Catalysed by ketol-acid reductoisomerase: ilvC (CLSA_c02740).
Step 3: 3-Hydroxy-3-methyl-2-oxobutanoic acid => (R)-2,3-Dihydroxy-3-methylbutanoate. (R)-2,3-Dihydroxy-3-methylbutanoate + NADP+ <=> 3-Hydroxy-3-methyl-2-oxobutanoic acid + NADPH + H+ (R04440, EC 1.1.1.86). Catalysed by ketol-acid reductoisomerase: ilvC.
Alternative to steps 2-3: (S)-2-Acetolactate => (R)-2,3-Dihydroxy-3-methylbutanoate. (R)-2,3-Dihydroxy-3-methylbutanoate + NADP+ <=> (S)-2-Acetolactate + NADPH + H+ (R04439, EC 1.1.1.86). Catalysed by ketol-acid reductoisomerase: ilvC.
Step 4: (R)-2,3-Dihydroxy-3-methylbutanoate <=> 3-Methyl-2-oxobutanoic acid. (R)-2,3-Dihydroxy-3-methylbutanoate <=> 3-Methyl-2-oxobutanoic acid + H2O (R04441, EC 4.2.1.9). Catalysed by dihydroxy-acid dehydratase: ilvD (CLSA_c02720).
Step 5: 3-Methyl-2-oxobutanoic acid <=> L-Valine. L-Valine + 2-Oxoglutarate <=> 3-Methyl-2-oxobutanoic acid + L-Glutamate (R01214, EC 2.6.1.42). Catalysed by branched-chain amino acid aminotransferase: ilvE2 (CLSA_c12870), CLSA_c39860.
Step 6: New starting compound: 2-Oxobutanoate <=> (S)-2-Aceto-2-hydroxybutanoate. Pyruvate + 2-Oxobutanoate <=> (S)-2-Aceto-2-hydroxybutanoate + CO2 (R08648, EC 2.2.1.6). Catalysed by acetolactate synthase I/II/III large subunit: ilvB1, ilvB2; acetolactate synthase I/III small subunit: ilvH, CLSA_c17270.
Step 7: (S)-2-Aceto-2-hydroxybutanoate <=> (R)-3-Hydroxy-3-methyl-2-oxopentanoate (R05069, EC 1.1.1.86). Catalysed by ketol-acid reductoisomerase: ilvC.
Step 8: (R)-3-Hydroxy-3-methyl-2-oxopentanoate => (R)-2,3-Dihydroxy-3-methylpentanoate. (R)-2,3-Dihydroxy-3-methylpentanoate + NADP+ <=> (R)-3-Hydroxy-3-methyl-2-oxopentanoate + NADPH + H+ (R05068, EC 1.1.1.86). Catalysed by ketol-acid reductoisomerase: ilvC.
Step 9: (R)-2,3-Dihydroxy-3-methylpentanoate <=> (S)-3-Methyl-2-oxopentanoic acid. (R)-2,3-Dihydroxy-3-methylpentanoate <=> (S)-3-Methyl-2-oxopentanoic acid + H2O (R05070, EC 4.2.1.9). Catalysed by dihydroxy-acid dehydratase: ilvD.
Step 10: (S)-3-Methyl-2-oxopentanoic acid <=> L-Isoleucine. L-Isoleucine + 2-Oxoglutarate <=> (S)-3-Methyl-2-oxopentanoic acid + L-Glutamate (R02199, EC 2.6.1.42). Catalysed by branched-chain amino acid aminotransferase: ilvE2, CLSA_c39860.

Histidine biosynthesis, PRPP => histidine (module M00026, complete in this genome)
Step 1: 5-Phospho-alpha-D-ribose 1-diphosphate <=> 1-(5-Phospho-D-ribosyl)-ATP. 1-(5-Phospho-D-ribosyl)-ATP + Diphosphate <=> ATP + 5-Phospho-alpha-D-ribose 1-diphosphate (R01071, EC 2.4.2.17). Catalysed by ATP phosphoribosyltransferase: hisG (CLSA_c31350); ATP phosphoribosyltransferase regulatory subunit: hisZ (CLSA_c31360).
Step 2: 1-(5-Phospho-D-ribosyl)-ATP <=> Phosphoribosyl-AMP. 1-(5-Phospho-D-ribosyl)-ATP + H2O <=> Phosphoribosyl-AMP + Diphosphate (R04035, EC 3.6.1.31). Catalysed by phosphoribosyl-ATP pyrophosphohydrolase: hisE (CLSA_c31270).
Step 3: Phosphoribosyl-AMP <=> 5-(5-Phospho-D-ribosylaminoformimino)-1-(5-phosphoribosyl)-imidazole-4-carboxamide. Phosphoribosyl-AMP + H2O <=> 5-(5-Phospho-D-ribosylaminoformimino)-1-(5-phosphoribosyl)-imidazole-4-carboxamide (R04037, EC 3.5.4.19). Catalysed by phosphoribosyl-AMP cyclohydrolase: hisI (CLSA_c31280).
Step 4: 5-(5-Phospho-D-ribosylaminoformimino)-1-(5-phosphoribosyl)-imidazole-4-carboxamide <=> N-(5'-Phospho-D-1'-ribulosylformimino)-5-amino-1-(5''-phospho-D-ribosyl)-4-imidazolecarboxamide (R04640, EC 5.3.1.16). Catalysed by phosphoribosylformimino-5-aminoimidazole carboxamide ribotide isomerase: hisA (CLSA_c31300).
Step 5: N-(5'-Phospho-D-1'-ribulosylformimino)-5-amino-1-(5''-phospho-D-ribosyl)-4-imidazolecarboxamide <=> D-erythro-1-(Imidazol-4-yl)glycerol 3-phosphate. N-(5'-Phospho-D-1'-ribulosylformimino)-5-amino-1-(5''-phospho-D-ribosyl)-4-imidazolecarboxamide + L-Glutamine <=> D-erythro-1-(Imidazol-4-yl)glycerol 3-phosphate + 1-(5'-Phosphoribosyl)-5-amino-4-imidazolecarboxamide + L-Glutamate (R04558, EC 4.3.2.10). Catalysed by imidazole glycerol-phosphate synthase subunit HisF: hisF1 (CLSA_c31290), hisF2 (CLSA_c39570); imidazole glycerol-phosphate synthase subunit HisH: hisH1 (CLSA_c31310), hisH2 (CLSA_c39550).
Step 6: D-erythro-1-(Imidazol-4-yl)glycerol 3-phosphate <=> 3-(Imidazol-4-yl)-2-oxopropyl phosphate. D-erythro-1-(Imidazol-4-yl)glycerol 3-phosphate <=> 3-(Imidazol-4-yl)-2-oxopropyl phosphate + H2O (R03457, EC 4.2.1.19). Catalysed by imidazoleglycerol-phosphate dehydratase: hisB (CLSA_c31320).
Step 7: 3-(Imidazol-4-yl)-2-oxopropyl phosphate <=> L-Histidinol phosphate. L-Histidinol phosphate + 2-Oxoglutarate <=> 3-(Imidazol-4-yl)-2-oxopropyl phosphate + L-Glutamate (R03243, EC 2.6.1.9). Catalysed by histidinol-phosphate aminotransferase: hisC1 (CLSA_c17390), hisC2 (CLSA_c31330).
Step 8: L-Histidinol phosphate <=> L-Histidinol. L-Histidinol phosphate + H2O <=> L-Histidinol + Orthophosphate (R03013, EC 3.1.3.15). Catalysed by histidinol-phosphatase (PHP family): hisK1 (CLSA_c15820), hisK2 (CLSA_c25720).
Step 9: L-Histidinol <=> L-Histidinal. L-Histidinol + NAD+ <=> L-Histidinal + NADH + H+ (R03012, EC 1.1.1.23). Catalysed by histidinol dehydrogenase: hisD (CLSA_c31340).
Step 10: L-Histidinal <=> L-Histidine. L-Histidinal + H2O + NAD+ <=> L-Histidine + NADH + H+ (R01163, EC 1.1.1.23). Catalysed by histidinol dehydrogenase: hisD.

Glycolysis (Embden-Meyerhof pathway), glucose => pyruvate (module M00001, complete in this genome)
Step 1: alpha-D-Glucose <=> alpha-D-Glucose 6-phosphate. ATP + alpha-D-Glucose <=> ADP + alpha-D-Glucose 6-phosphate (R01786, EC 2.7.1.2). Catalysed by glucokinase: glcK (CLSA_c43480).
Step 2: alpha-D-Glucose 6-phosphate <=> D-Fructose 6-phosphate (R13199, EC 5.3.1.9). Catalysed by glucose-6-phosphate isomerase: pgi (CLSA_c03710).
Step 3: D-Fructose 6-phosphate <=> D-Fructose 1,6-bisphosphate. ATP + D-Fructose 6-phosphate <=> ADP + D-Fructose 1,6-bisphosphate (R00756, EC 2.7.1.11). Catalysed by 6-phosphofructokinase 1: pfkA (CLSA_c42910); ATP-dependent phosphofructokinase / diphosphate-dependent phosphofructokinase: pfkA2 (CLSA_c12430), pfp (CLSA_c40070).
Step 4: D-Fructose 1,6-bisphosphate <=> Glycerone phosphate + D-Glyceraldehyde 3-phosphate (R01068, EC 4.1.2.13). Catalysed by fructose-bisphosphate aldolase, class II: iolJ (CLSA_c12110), fba (CLSA_c23500).
Step 5: Glycerone phosphate <=> D-Glyceraldehyde 3-phosphate. D-Glyceraldehyde 3-phosphate <=> Glycerone phosphate (R01015, EC 5.3.1.1). Catalysed by triosephosphate isomerase (TIM): tpiA (CLSA_c40410).
Step 6: D-Glyceraldehyde 3-phosphate <=> 3-Phospho-D-glyceroyl phosphate. D-Glyceraldehyde 3-phosphate + Orthophosphate + NAD+ <=> 3-Phospho-D-glyceroyl phosphate + NADH + H+ (R01061, EC 1.2.1.12). Catalysed by glyceraldehyde 3-phosphate dehydrogenase (phosphorylating): gap (CLSA_c40430).
Step 7: 3-Phospho-D-glyceroyl phosphate <=> 3-Phospho-D-glycerate. ATP + 3-Phospho-D-glycerate <=> ADP + 3-Phospho-D-glyceroyl phosphate (R01512, EC 2.7.2.3). Catalysed by phosphoglycerate kinase: pgk (CLSA_c40420).
Step 8: 3-Phospho-D-glycerate <=> 2-Phospho-D-glycerate. 2-Phospho-D-glycerate <=> 3-Phospho-D-glycerate (R01518, EC 5.4.2.12). Catalysed by 2,3-bisphosphoglycerate-independent phosphoglycerate mutase: gpmI (CLSA_c40400).
Step 9: 2-Phospho-D-glycerate <=> Phosphoenolpyruvate. 2-Phospho-D-glycerate <=> Phosphoenolpyruvate + H2O (R00658, EC 4.2.1.11). Catalysed by enolase 1/2/3: eno (CLSA_c40370).
Step 10: Phosphoenolpyruvate <=> Pyruvate. ATP + Pyruvate <=> ADP + Phosphoenolpyruvate (R00200, EC 2.7.1.40). Catalysed by pyruvate kinase: pykF (CLSA_c06060), ttuE (CLSA_c30600), pyk (CLSA_c42900).

Cobalamin biosynthesis, cobyrinate a,c-diamide => cobalamin (module M00122, complete in this genome)
Step 1: Cob(II)yrinate a,c diamide <=> Adenosyl cobyrinate a,c diamide. 2 ATP + 2 Cob(II)yrinate a,c diamide + [Reduced NADPH---hemoprotein reductase] <=> 2 Triphosphate + 2 Adenosyl cobyrinate a,c diamide + [Oxidized NADPH---hemoprotein reductase] (R12184, EC 2.5.1.17). Catalysed by cob(I)alamin adenosyltransferase: btuR (CLSA_c32050).
Step 2: Adenosyl cobyrinate a,c diamide <=> Adenosyl cobyrinate hexaamide. Adenosyl cobyrinate a,c diamide + 4 L-Glutamine + 4 ATP + 4 H2O <=> Adenosyl cobyrinate hexaamide + 4 L-Glutamate + 4 Orthophosphate + 4 ADP (R05225, EC 6.3.5.10). Catalysed by adenosylcobyric acid synthase: cobQ (CLSA_c31960).
Step 3: Adenosyl cobyrinate hexaamide <=> Adenosyl cobinamide. ATP + Adenosyl cobyrinate hexaamide + (R)-1-Aminopropan-2-ol <=> ADP + Orthophosphate + Adenosyl cobinamide (R07302, EC 6.3.1.10). Catalysed by adenosylcobinamide-phosphate synthase: cobD2 (CLSA_c31990).
Step 4: Adenosyl cobinamide <=> Adenosyl cobinamide phosphate. Adenosyl cobinamide + ATP <=> Adenosyl cobinamide phosphate + ADP (R05221, EC 2.7.1.156). Catalysed by adenosylcobinamide kinase / adenosylcobinamide-phosphate guanylyltransferase: cobU (CLSA_c32010), CLSA_c32030. Alternatively: Adenosyl cobinamide + GTP <=> Adenosyl cobinamide phosphate + GDP (R06558, EC 2.7.1.156). Catalysed by adenosylcobinamide kinase / adenosylcobinamide-phosphate guanylyltransferase: cobU, CLSA_c32030.
Alternative to steps 3-4: Adenosyl cobyrinate hexaamide <=> Adenosyl cobinamide phosphate. Adenosyl cobyrinate hexaamide + D-1-Aminopropan-2-ol O-phosphate + ATP <=> Adenosyl cobinamide phosphate + ADP + Orthophosphate (R06529, EC 6.3.1.10). Catalysed by adenosylcobinamide-phosphate synthase: cobD2.
Step 5: Adenosyl cobinamide phosphate <=> Adenosine-GDP-cobinamide. Adenosyl cobinamide phosphate + GTP <=> Adenosine-GDP-cobinamide + Diphosphate (R05222, EC 2.7.7.62). Catalysed by adenosylcobinamide kinase / adenosylcobinamide-phosphate guanylyltransferase: cobU, CLSA_c32030.
Step 6: New starting compound: Dimethylbenzimidazole <=> N1-(5-Phospho-alpha-D-ribosyl)-5,6-dimethylbenzimidazole. Nicotinate D-ribonucleotide + Dimethylbenzimidazole <=> Nicotinate + N1-(5-Phospho-alpha-D-ribosyl)-5,6-dimethylbenzimidazole + H+ (R04148, EC 2.4.2.21). Catalysed by nicotinate-nucleotide--dimethylbenzimidazole phosphoribosyltransferase: cobT (CLSA_c32090).
Step 7: N1-(5-Phospho-alpha-D-ribosyl)-5,6-dimethylbenzimidazole <=> alpha-Ribazole. N1-(5-Phospho-alpha-D-ribosyl)-5,6-dimethylbenzimidazole + H2O <=> alpha-Ribazole + Orthophosphate (R04594, EC 3.1.3.73). Catalysed by alpha-ribazole phosphatase: CLSA_c32000.
Step 8: Adenosine-GDP-cobinamide + alpha-Ribazole <=> Cobamide coenzyme. Cobamide coenzyme + GMP <=> Adenosine-GDP-cobinamide + alpha-Ribazole (R05223, EC 2.7.8.26). Catalysed by adenosylcobinamide-GDP ribazoletransferase: cobS (CLSA_c32020).

Methionine biosynthesis, aspartate => homoserine => methionine (module M00017, complete in this genome)
Step 1: L-Aspartate <=> 4-Phospho-L-aspartate. ATP + L-Aspartate <=> ADP + 4-Phospho-L-aspartate (R00480, EC 2.7.2.4). Catalysed by aspartate kinase: yclM (CLSA_c11600), dapG (CLSA_c14500).
Step 2: 4-Phospho-L-aspartate <=> L-Aspartate 4-semialdehyde. L-Aspartate 4-semialdehyde + Orthophosphate + NADP+ <=> 4-Phospho-L-aspartate + NADPH + H+ (R02291, EC 1.2.1.11). Catalysed by aspartate-semialdehyde dehydrogenase: asd (CLSA_c27500).
Step 3: L-Aspartate 4-semialdehyde <=> L-Homoserine. L-Homoserine + NAD+ <=> L-Aspartate 4-semialdehyde + NADH + H+ (R01773, EC 1.1.1.3). Catalysed by homoserine dehydrogenase: hom (CLSA_c28350). Alternatively: L-Homoserine + NADP+ <=> L-Aspartate 4-semialdehyde + NADPH + H+ (R01775, EC 1.1.1.3). Catalysed by homoserine dehydrogenase: hom.
Step 4: L-Homoserine <=> O-Succinyl-L-homoserine. Succinyl-CoA + L-Homoserine <=> CoA + O-Succinyl-L-homoserine (R01777, EC 2.3.1.46). Catalysed by homoserine O-succinyltransferase/O-acetyltransferase: metA (CLSA_c31870).
Step 5: O-Succinyl-L-homoserine <=> L-Cystathionine. O-Succinyl-L-homoserine + L-Cysteine <=> L-Cystathionine + Succinate (R03260, EC 2.5.1.48). Catalysed by cystathionine gamma-synthase: CLSA_c02830.
Step 6: From the product of step 3: L-Homoserine <=> O-Phospho-L-homoserine. ATP + L-Homoserine <=> ADP + O-Phospho-L-homoserine (R01771, EC 2.7.1.39). Catalysed by homoserine kinase: thrB (CLSA_c31510).
Step 7: O-Phospho-L-homoserine <=> L-Cystathionine. Reaction R13363. No gene is listed for this step.
Step 8: L-Cystathionine <=> L-Homocysteine. L-Cystathionine + H2O <=> L-Homocysteine + Ammonia + Pyruvate (R01286, EC 4.4.1.13). Catalysed by cysteine-S-conjugate beta-lyase: metC (CLSA_c02840).
Step 9: L-Homocysteine <=> L-Methionine. 5-Methyltetrahydrofolate + L-Homocysteine <=> Tetrahydrofolate + L-Methionine (R00946, EC 2.1.1.13). Catalysed by 5-methyltetrahydrofolate--homocysteine methyltransferase: metH (CLSA_c30720); methionine synthase / methylenetetrahydrofolate reductase (NADH): CLSA_c17710.

Deoxyribonucleotide biosynthesis, ADP/GDP/CDP/UDP => dATP/dGTP/dCTP/dUTP (module M00053, complete in this genome)
Step 1: ADP <=> dADP. dADP + Thioredoxin disulfide + H2O <=> Thioredoxin + ADP (R02017, EC 1.17.4.1). Catalysed by ribonucleoside-diphosphate reductase alpha chain: nrdA (CLSA_c02460); ribonucleoside-diphosphate reductase beta chain: nrdB (CLSA_c02470).
Step 2: dADP <=> dATP. ATP + dADP <=> ADP + dATP (R01137, EC 2.7.4.6). Catalysed by nucleoside-diphosphate kinase: ndk (CLSA_c11340).
Step 3: New starting compound: GDP <=> dGDP. dGDP + Thioredoxin disulfide + H2O <=> GDP + Thioredoxin (R02019, EC 1.17.4.1). Catalysed by ribonucleoside-diphosphate reductase alpha chain: nrdA; ribonucleoside-diphosphate reductase beta chain: nrdB.
Step 4: dGDP <=> dGTP. ATP + dGDP <=> ADP + dGTP (R01857, EC 2.7.4.6). Catalysed by nucleoside-diphosphate kinase: ndk.
Step 5: New starting compound: CDP <=> dCDP. dCDP + Thioredoxin disulfide + H2O <=> Thioredoxin + CDP (R02024, EC 1.17.4.1). Catalysed by ribonucleoside-diphosphate reductase alpha chain: nrdA; ribonucleoside-diphosphate reductase beta chain: nrdB.
Step 6: dCDP <=> dCTP. ATP + dCDP <=> ADP + dCTP (R02326, EC 2.7.4.6). Catalysed by nucleoside-diphosphate kinase: ndk.
Step 7: New starting compound: UDP <=> dUDP. dUDP + Thioredoxin disulfide + H2O <=> Thioredoxin + UDP (R02018, EC 1.17.4.1). Catalysed by ribonucleoside-diphosphate reductase alpha chain: nrdA; ribonucleoside-diphosphate reductase beta chain: nrdB.
Step 8: dUDP <=> dUTP. ATP + dUDP <=> ADP + dUTP (R02331, EC 2.7.4.6). Catalysed by nucleoside-diphosphate kinase: ndk.

Gluconeogenesis, oxaloacetate => fructose-6P (module M00003, complete in this genome)
Step 1: Oxaloacetate <=> Phosphoenolpyruvate. ATP + Oxaloacetate <=> ADP + Phosphoenolpyruvate + CO2 (R00341, EC 4.1.1.49). Catalysed by phosphoenolpyruvate carboxykinase (ATP): pckA (CLSA_c34800).
Step 2: Phosphoenolpyruvate <=> 2-Phospho-D-glycerate. Reaction R00658 (eno), as in step 9 of module M00001.
Step 3: 2-Phospho-D-glycerate <=> 3-Phospho-D-glycerate. Reaction R01518 (gpmI), as in step 8 of module M00001.
Step 4: 3-Phospho-D-glycerate <=> 3-Phospho-D-glyceroyl phosphate. Reaction R01512 (pgk), as in step 7 of module M00001.
Step 5: 3-Phospho-D-glyceroyl phosphate <=> D-Glyceraldehyde 3-phosphate. Reaction R01061 (gap), as in step 6 of module M00001.
Step 6: D-Glyceraldehyde 3-phosphate <=> Glycerone phosphate. Reaction R01015 (tpiA), as in step 5 of module M00001.
Step 7: Glycerone phosphate + D-Glyceraldehyde 3-phosphate <=> D-Fructose 1,6-bisphosphate. Reaction R01068 (iolJ, fba), as in step 4 of module M00001.
Step 8: D-Fructose 1,6-bisphosphate <=> D-Fructose 6-phosphate. D-Fructose 1,6-bisphosphate + H2O <=> D-Fructose 6-phosphate + Orthophosphate (R00762, EC 3.1.3.11). Catalysed by fructose-1,6-bisphosphatase III: fbp (CLSA_c07060).

PreQ1 biosynthesis, GTP => 7-Aminomethyl-7-deazaguanine (module M00988, complete in this genome)
Step 1: GTP <=> Formamidopyrimidine nucleoside triphosphate. GTP + H2O <=> Formamidopyrimidine nucleoside triphosphate (R00428, EC 3.5.4.16). Catalysed by GTP cyclohydrolase IA: folE (CLSA_c15610).
Step 2: Formamidopyrimidine nucleoside triphosphate <=> 2,5-Diaminopyrimidine nucleoside triphosphate. Formamidopyrimidine nucleoside triphosphate + H2O <=> 2,5-Diaminopyrimidine nucleoside triphosphate + Formate (R05046, EC 3.5.4.16). Catalysed by GTP cyclohydrolase IA: folE.
Step 3: 2,5-Diaminopyrimidine nucleoside triphosphate <=> 2,5-Diamino-6-(5'-triphosphoryl-3',4'-trihydroxy-2'-oxopentyl)-amino-4-oxopyrimidine (R05048, EC 3.5.4.16). Catalysed by GTP cyclohydrolase IA: folE.
Step 4: 2,5-Diamino-6-(5'-triphosphoryl-3',4'-trihydroxy-2'-oxopentyl)-amino-4-oxopyrimidine <=> 7,8-Dihydroneopterin 3'-triphosphate. 7,8-Dihydroneopterin 3'-triphosphate + H2O <=> 2,5-Diamino-6-(5'-triphosphoryl-3',4'-trihydroxy-2'-oxopentyl)-amino-4-oxopyrimidine (R04639, EC 3.5.4.16). Catalysed by GTP cyclohydrolase IA: folE.
Step 5: 7,8-Dihydroneopterin 3'-triphosphate <=> 6-Carboxy-5,6,7,8-tetrahydropterin. 7,8-Dihydroneopterin 3'-triphosphate + H2O <=> 6-Carboxy-5,6,7,8-tetrahydropterin + Acetaldehyde + Triphosphate (R09959, EC 4.1.2.50). Catalysed by 6-pyruvoyltetrahydropterin/6-carboxytetrahydropterin synthase: queD (CLSA_c15590).
Step 6: 6-Carboxy-5,6,7,8-tetrahydropterin <=> 7-Carboxy-7-carbaguanine. 6-Carboxy-5,6,7,8-tetrahydropterin <=> 7-Carboxy-7-carbaguanine + Ammonia (R10002, EC 4.3.99.3). Catalysed by 7-carboxy-7-deazaguanine synthase: queE (CLSA_c15600).
Step 7: 7-Carboxy-7-carbaguanine <=> 7-Cyano-7-carbaguanine. 2 ATP + Ammonia + 7-Carboxy-7-carbaguanine <=> 2 AMP + 2 Diphosphate + 7-Cyano-7-carbaguanine (R09978, EC 6.3.4.20). Catalysed by 7-cyano-7-deazaguanine synthase: queC (CLSA_c15620).
Step 8: 7-Cyano-7-carbaguanine <=> 7-Aminomethyl-7-carbaguanine. 7-Aminomethyl-7-carbaguanine + 2 NADP+ <=> 7-Cyano-7-carbaguanine + 2 NADPH + 2 H+ (R07605, EC 1.7.1.13). Catalysed by 7-cyano-7-deazaguanine reductase: queF (CLSA_c15630).

UDP-MurNAc biosynthesis, Fru-6P => UDP-MurNAc (module M00995, complete in this genome)
Step 1: D-Fructose 6-phosphate <=> D-Glucosamine 6-phosphate. L-Glutamine + D-Fructose 6-phosphate <=> L-Glutamate + D-Glucosamine 6-phosphate (R00768, EC 2.6.1.16). Catalysed by glutamine---fructose-6-phosphate transaminase (isomerizing): glmS (CLSA_c02870).
Step 2: D-Glucosamine 6-phosphate <=> alpha-D-Glucosamine 1-phosphate. alpha-D-Glucosamine 1-phosphate <=> D-Glucosamine 6-phosphate (R02060, EC 5.4.2.10). Catalysed by phosphoglucosamine mutase: glmM (CLSA_c02640).
Step 3: alpha-D-Glucosamine 1-phosphate <=> N-Acetyl-alpha-D-glucosamine 1-phosphate. Acetyl-CoA + alpha-D-Glucosamine 1-phosphate <=> CoA + N-Acetyl-alpha-D-glucosamine 1-phosphate (R05332, EC 2.3.1.157). Catalysed by bifunctional UDP-N-acetylglucosamine pyrophosphorylase / glucosamine-1-phosphate N-acetyltransferase: CLSA_c01060.
Step 4: N-Acetyl-alpha-D-glucosamine 1-phosphate <=> UDP-N-acetyl-alpha-D-glucosamine. UTP + N-Acetyl-alpha-D-glucosamine 1-phosphate <=> Diphosphate + UDP-N-acetyl-alpha-D-glucosamine (R00416, EC 2.7.7.23). Catalysed by bifunctional UDP-N-acetylglucosamine pyrophosphorylase / glucosamine-1-phosphate N-acetyltransferase: CLSA_c01060.
Step 5: UDP-N-acetyl-alpha-D-glucosamine <=> UDP-N-acetyl-3-(1-carboxyvinyl)-D-glucosamine. Phosphoenolpyruvate + UDP-N-acetyl-alpha-D-glucosamine <=> UDP-N-acetyl-3-(1-carboxyvinyl)-D-glucosamine + Orthophosphate (R00660, EC 2.5.1.7). Catalysed by UDP-N-acetylglucosamine 1-carboxyvinyltransferase: murA2 (CLSA_c05180), murA1 (CLSA_c45100).
Step 6: UDP-N-acetyl-3-(1-carboxyvinyl)-D-glucosamine <=> UDP-N-acetylmuramate. UDP-N-acetylmuramate + NAD+ <=> UDP-N-acetyl-3-(1-carboxyvinyl)-D-glucosamine + NADH + H+ (R03191, EC 1.3.1.98). Catalysed by UDP-N-acetylmuramate dehydrogenase: murB (CLSA_c42970). Alternatively: UDP-N-acetylmuramate + NADP+ <=> UDP-N-acetyl-3-(1-carboxyvinyl)-D-glucosamine + NADPH + H+ (R03192, EC 1.3.1.98). Catalysed by UDP-N-acetylmuramate dehydrogenase: murB.

Tryptophan biosynthesis, chorismate => tryptophan (module M00023, complete in this genome)
Step 1: Chorismate <=> Anthranilate. Chorismate + Ammonia <=> Anthranilate + Pyruvate + H2O (R00985, EC 4.1.3.27). Catalysed by anthranilate synthase component I: trpE2 (CLSA_c23620); anthranilate synthase component II: CLSA_c23610. Alternatively: Chorismate + L-Glutamine <=> Anthranilate + Pyruvate + L-Glutamate (R00986, EC 4.1.3.27). Catalysed by anthranilate synthase component I: trpE2; anthranilate synthase component II: CLSA_c23610.
Step 2: Anthranilate <=> N-(5-Phospho-D-ribosyl)anthranilate. N-(5-Phospho-D-ribosyl)anthranilate + Diphosphate <=> Anthranilate + 5-Phospho-alpha-D-ribose 1-diphosphate (R01073, EC 2.4.2.18). Catalysed by anthranilate phosphoribosyltransferase: trpD (CLSA_c23600).
Step 3: N-(5-Phospho-D-ribosyl)anthranilate <=> 1-(2-Carboxyphenylamino)-1-deoxy-D-ribulose 5-phosphate (R03509, EC 5.3.1.24). Catalysed by phosphoribosylanthranilate isomerase: trpF (CLSA_c23580).
